Path2Models BMID000000140905: Histidine metabolism
Organism: Homo sapiens
19 reactions and 36 genes.
The model assigns no subsystems; reactions are grouped by the KEGG pathway of their KEGG reaction, so a group may be only a fragment of its pathway. Arrows are two-way because the pipeline did not curate directions.

1. 4-imidazolone-5-propanoate amidohydrolase (MNXR55662_i), EC 3.5.2.7
   H(+) + H2O + 4-Imidazolone-5-propanoate <=> H(+) + N-formimidoyl-L-glutamate(1-)  (intracellular)
   Genes: AMDHD1 or MetaCyc_HS06611_MONOMER

2. 5-Formiminotetrahydrofolate:L-glutamate N-formiminotransferase (MNXR32839_i), EC 2.1.2.5, 4.3.1.4
   L-glutamate + 5-formimidoyltetrahydrofolate(2-) <=> N-formimidoyl-L-glutamate(1-) + (6S)-5,6,7,8-tetrahydrofolate  (intracellular)
   Genes: FTCD or MetaCyc_HS08479_MONOMER

3. N-Formimino-L-glutamate formiminohydrolase (MNXR33152_i), EC 3.5.3.8
   H2O + N-formimidoyl-L-glutamate(1-) <=> formamide + L-glutamate  (intracellular)
   Genes: FTCD

4. 4,5-Dihydro-4-oxo-5-imidazolepropanoate hydro-lyase (MNXR56038_i), EC 4.2.1.49
   H(+) + 4-Imidazolone-5-propanoate <=> H(+) + H2O + trans-urocanate  (intracellular)
   Genes: UROC1 or MetaCyc_HS08413_MONOMER

5. L-histidine ammonia-lyase (urocanate-forming) (MNXR2963_i), EC 4.3.1.3
   NH4(+) + trans-urocanate <=> L-histidine zwitterion  (intracellular)
   Genes: HAL or MetaCyc_HS01466_MONOMER

6. Nalpha-(beta-alanyl)-L-histidine hydrolase (MNXR3788_i), EC 3.4.13.18, 3.4.13.20, 3.4.13.3
   carnosine zwitterion + H2O <=> L-histidine zwitterion + beta-alanine zwitterion  (intracellular)
   Genes: CNDP2 or CNDP1

7. L-histidine:beta-alanine ligase (AMP-forming) (MNXR5705_i), EC 6.3.2.11
   H(+) + diphosphate(3-) + AMP + carnosine zwitterion <=> L-histidine zwitterion + beta-alanine zwitterion + ATP  (intracellular)
   Genes: CARNS1

8. N(pai)-methyl-L-histidine:beta-alanine ligase (AMP-forming) (MNXR15300_i), EC 3.4.13.20, 6.3.2.11
   H(+) + diphosphate(3-) + AMP + anserine zwitterion <=> beta-alanine zwitterion + ATP + N(pros)-methyl-L-histidine  (intracellular)
   Genes: CARNS1

9. S-adenosyl-L-methionine:L-histidine N-methyltransferase (MNXR790_i), EC 2.1.1.-
   H(+) + S-adenosyl-L-homocysteine + N(pros)-methyl-L-histidine <=> L-histidine zwitterion + S-adenosyl-L-methionine  (intracellular)
   Genes: BUD23 or METTL6 or HEMK1 or METTL2B

10. S-Adenosyl-L-methionine:histamine N-tele-methyltransferase (MNXR4771_i), EC 2.1.1.8
   H(+) + S-adenosyl-L-homocysteine + N(tele)-methylhistaminium <=> S-adenosyl-L-methionine + histaminium  (intracellular)
   Genes: HNMT or MetaCyc_HS07674_MONOMER

11. L-histidine carboxy-lyase (histamine-forming) (MNXR2964_i), EC 4.1.1.22, 4.1.1.28
   H(+) + L-histidine zwitterion <=> CO(2) + histaminium  (intracellular)
   Genes: DDC or HDC or MetaCyc_HS06697_MONOMER

12. 1H-Imidazole-4-ethanamine:oxygen oxidoreductase (deaminating) (copper-containing) (MNXR2965_i), EC 1.4.3.22, 1.4.3.6
   H2O + dioxygen + histaminium <=> NH4(+) + imidazole-4-acetaldehyde + hydrogen peroxide  (intracellular)
   Genes: AOC1 or MetaCyc_HS05537_MONOMER or MetaCyc_HS00083_MONOMER

13. Imidazole acetaldehyde:NAD+ oxidoreductase (MNXR3098_i), EC 1.2.1.3
   2 H(+) + NADH(2-) + imidazole-4-acetate <=> imidazole-4-acetaldehyde + H2O + NAD(+)  (intracellular)
   Genes: ALDH2 or ALDH1B1 or ALDH9A1 or ALDH3A2 or ALDH7A1

14. 3-Methylimidazole acetaldehyde:NAD+ oxidoreductase (MNXR55686_i), EC 1.2.1.5
   H2O + 1-methylimidazole-4-acetaldehyde + NAD(+) <=> H(+) + H(+) + NADH(2-) + 3-Methylimidazoleacetic acid  (intracellular)
   Genes: ALDH3A1 or ALDH1A3 or ALDH3B1 or ALDH3B2

15. N-Methylhistamine:oxygen oxidoreductase (deaminating) (copper-containing) (MNXR3522_i), EC 1.4.3.4
   H2O + N(tele)-methylhistaminium + dioxygen <=> NH4(+) + hydrogen peroxide + 1-methylimidazole-4-acetaldehyde  (intracellular)
   Genes: MAOA or MAOB

16. R00270 (MNXR14553_i)
   H(+) + H2O + 4-oxoglutaramate <=> H(+) + NH4(+) + 2-oxoglutarate  (intracellular)

17. beta-Alanyl-N(pai)-methyl-L-histidine hydrolase (MNXR10737_i), EC 3.4.13.20, 3.4.13.5
   H2O + anserine zwitterion <=> beta-alanine zwitterion + N(pros)-methyl-L-histidine  (intracellular)
   Genes: CNDP1

18. N-Formyl-L-aspartate amidohydrolase (MNXR6633_i), EC 3.5.1.15, 3.5.1.8
   H2O + N-formyl-L-aspartate(2-) <=> formate + L-aspartate(1-)  (intracellular)
   Genes: ASPA or ACY3

19. R04282 (MNXR59621_i)
   H(+) + H2O + 4-Imidazolone-5-propanoate <=> H(+) + formyl-isoglutamine  (intracellular)

Genes: FTCD, MetaCyc_HS08479_MONOMER, AMDHD1, MetaCyc_HS06611_MONOMER, UROC1, MetaCyc_HS08413_MONOMER, HAL, MetaCyc_HS01466_MONOMER, CNDP2, CNDP1, CARNS1, DDC, HDC, MetaCyc_HS06697_MONOMER, ALDH2, ALDH1B1, ALDH9A1, ALDH3A2, ALDH7A1, MAOA, MAOB, ALDH3A1, ALDH1A3, ALDH3B1, ALDH3B2, AOC1, MetaCyc_HS05537_MONOMER, MetaCyc_HS00083_MONOMER, HNMT, MetaCyc_HS07674_MONOMER, ASPA, ACY3, BUD23, METTL6, HEMK1, METTL2B